PWY-8187 in an organism or community that the file does not name
Subsystem of B_wexlerae (DriesClose/Validation-PaRMMoSaHN), a genome-scale metabolic model of an organism or community that the file does not name. It holds 8 reactions and 2 genes.

reaction | equation | compartment | EC | gene rule | PMID
rxn00395_c0: L-Arginine iminohydrolase | H2O + L-Arginine => NH3 + Citrulline | cytosol | 3.5.3.6 | - | -
rxn01019_c0: Carbamoyl-phosphate:L-ornithine carbamoyltransferase | Carbamoylphosphate + Ornithine => Phosphate + H+ + Citrulline | cytosol | 2.1.3.3 | KMAKEL_07565 | -
rxn02356_c0: trans-4-Hydroxy-L-proline:NAD+ 5-oxidoreductase | NAD + trans-4-Hydroxy-L-proline => 2 H+ + NADH + 3-Hydroxy-L-1-pyrroline-5-carboxylate | cytosol | 1.5.1.2 | KMAKEL_04860 | -
rxn02358_c0: trans-4-Hydroxy-L-proline:NADP+ 5-oxidoreductase | NADP + trans-4-Hydroxy-L-proline => 2 H+ + NADPH + 3-Hydroxy-L-1-pyrroline-5-carboxylate | cytosol | 1.5.1.2 | KMAKEL_04860 | -
rxn02374_c0: L-glutamate 5-semialdehyde dehydratase (spontaneous) | L-Glutamate5-semialdehyde => H2O + H+ + 1-Pyrroline-5-carboxylate | cytosol | - | - | -
rxn00929_c0: L-Proline:NAD+ 5-oxidoreductase | 2 H+ + NADH + 1-Pyrroline-5-carboxylate => NAD + L-Proline | cytosol | 1.5.1.2 | KMAKEL_04860 | -
rxn13741_c0: proline oxidase | L-Proline + Ubiquinone-8 => H+ + 1-Pyrroline-5-carboxylate + Ubiquinol-8 | cytosol | 1.5.1.2 | KMAKEL_04860 | -
rxn00931_c0: L-Proline:NADP+ 5-oxidoreductase | 2 H+ + NADPH + 1-Pyrroline-5-carboxylate => NADP + L-Proline | cytosol | 1.5.1.2 | KMAKEL_04860 | -

Genes: KMAKEL_04860, KMAKEL_07565